One subsystem of Path2Models BMID000000142107, a genome-scale metabolic model of Mycobacterium tuberculosis KZN 605: 15 reactions and 19 genes.
The model assigns no subsystems; reactions are grouped by the KEGG pathway of their KEGG reaction, so a group may be only a fragment of its pathway. Arrows are two-way because the pipeline did not curate directions.

reaction | equation | compartment | EC | gene rule | PMID
L-Glutamate:ammonia ligase (ADP-forming) | H(+) + L-glutamine zwitterion + ADP + phosphate <=> NH4(+) + ATP + L-glutamate | intracellular | 6.3.1.2 | TBXG_001100 or TBXG_001740 or TBXG_001742 or TBXG_002098 | -
L-Glutamate:NADP+ oxidoreductase (transaminating) | H(+) + 2-oxoglutarate + L-glutamine zwitterion + NADPH <=> NADP(+) + 2 L-glutamate | intracellular | 1.4.1.13 | TBXG_003878 or TBXG_003879 or TBXG_001483 or TBXG_001762 | -
L-glutamate:NAD+ oxidoreductase (transaminating) | H(+) + NADH(2-) + 2-oxoglutarate + L-glutamine zwitterion <=> NAD(+) + 2 L-glutamate | intracellular | 1.4.1.14 | TBXG_003878 or TBXG_003879 or TBXG_001483 or TBXG_001762 | -
L-glutamate:NAD+ oxidoreductase (deaminating) | H2O + NAD(+) + L-glutamate <=> H(+) + NADH(2-) + NH4(+) + 2-oxoglutarate | intracellular | 1.4.1.2, 1.4.1.3, 1.4.1.4 | TBXG_001483 or TBXG_003878 or TBXG_003879 | -
L-Glutamate:NADP+ oxidoreductase (deaminating) | H2O + NADP(+) + L-glutamate <=> H(+) + NH4(+) + 2-oxoglutarate + NADPH | intracellular | 1.4.1.13, 1.4.1.2, 1.4.1.3, 1.4.1.4 | TBXG_001483 or TBXG_003878 or TBXG_003879 | -
NIRBD-RXN.c | 5 H(+) + 3 NADH(2-) + nitrite <=> NH4(+) + 2 H2O + 3 NAD(+) | intracellular | 1.6.6.-, 1.7.1.4 | TBXG_000255 or TBXG_000256 | -
nitrite:NAD+ oxidoreductase | H(+) + NADH(2-) + nitrate <=> nitrite + H2O + NAD(+) | intracellular | 1.17.3.2, 1.7.1.1, 1.7.1.2 | TBXG_002797 or TBXG_002798 or TBXG_002799 or TBXG_002800 | -
nitrite:acceptor oxidoreductase | nitrite + H2O + an oxidized electron acceptor <=> nitrate + AH2 | intracellular | 1.7.99.4 | TBXG_002797 or TBXG_002798 or TBXG_002799 or TBXG_002800 | -
nitrite:ferredoxin oxidoreductase | nitrite + 2 oxidized ferredoxin + H2O <=> 2 reduced ferredoxin + nitrate | intracellular | 1.7.7.2 | TBXG_002797 or TBXG_002798 or TBXG_002799 or TBXG_002800 | -
Ammonia:ferredoxin oxidoreductase | 7 H(+) + nitrite + 6 reduced ferredoxin <=> NH4(+) + 6 oxidized ferredoxin + 2 H2O | intracellular | 1.7.7.1 | TBXG_000255 or TBXG_000256 | -
Nitrite reductase (NAD(P)H) | 5 H(+) + nitrite + 3 NADPH <=> NH4(+) + 2 H2O + 3 NADP(+) | intracellular | 1.7.1.4 | TBXG_000255 or TBXG_000256 | -
nitrite:NADP+ oxidoreductase | H(+) + nitrate + NADPH <=> nitrite + H2O + NADP(+) | intracellular | 1.7.1.1, 1.7.1.2, 1.7.1.3 | TBXG_002797 or TBXG_002798 or TBXG_002799 or TBXG_002800 | -
ethylnitronate:oxygen 2-oxidoreductase (nitrite-forming) | H(+) + nitrite + H2O + flavin mononucleotide + acetaldehyde <=> FMNH2 + nitroethane + dioxygen | intracellular | 1.13.12.16 | TBXG_000021 or TBXG_001182 | -
ammonia:ferricytochrome-c oxidoreductase | 6 H(+) + nitrite + 6 ferrocytochrome c <=> NH4(+) + 2 H2O + 6 ferricytochrome c | intracellular | 1.7.2.2 | TBXG_000255 or TBXG_000256 | -
carbonate hydro-lyase (carbon-dioxide-forming) | H(+) + bicarbonate <=> CO(2) + H2O | intracellular | 1.6.5.4, 4.2.1.1 | TBXG_002677 or TBXG_003301 or TBXG_003602 | -

Genes: TBXG_003878, TBXG_003879, TBXG_001483, TBXG_001762, TBXG_001100, TBXG_001740, TBXG_001742, TBXG_002098, TBXG_002797, TBXG_002798, TBXG_002799, TBXG_002800, TBXG_000021, TBXG_001182, TBXG_000255, TBXG_000256, TBXG_002677, TBXG_003301, TBXG_003602

Subsystem: Nitrogen metabolism